One subsystem of miBC2022_Adlercreutzia_murintestinalis_DSM112345-draft (thh32/MiMiC2), a genome-scale metabolic model of an organism or community that the file does not name: 8 reactions and 5 genes.

1. N-Acetyl-D-glucosamine-6-phosphate amidohydrolase, EC 3.5.1.25, 3.5.1.80
   H2O + N-Acetyl-D-glucosamine 6-phosphate => Acetate + D-Glucosamine phosphate  (cytosol)
   Genes: NODE_32_length_16129_cov_16.052081_12342_11341

2. N-Acetyl-D-galactosamine 6-phosphate amidohydrolase, EC 3.5.1.25, 3.5.1.80
   H2O + N-Acetyl-D-galactosamine 6-phosphate <=> Acetate + D-Galactosamine 6-phosphate  (cytosol)
   Genes: NODE_32_length_16129_cov_16.052081_12342_11341

3. D-Glucosamine 1-phosphate 1,6-phosphomutase, EC 5.4.2.10
   D-Glucosamine1-phosphate <=> D-Glucosamine phosphate  (cytosol)
   Genes: NODE_8_length_92027_cov_14.737673_45792_44467

4. Acetyl-CoA:D-glucosamine-1-phosphate N-acetyltransferase, EC 2.3.1.157
   Acetyl-CoA + D-Glucosamine1-phosphate => H+ + CoA + N-Acetyl-D-glucosamine1-phosphate  (cytosol)
   Genes: NODE_9_length_89187_cov_16.602491_23265_24638

5. UTP:N-acetyl-alpha-D-glucosamine-1-phosphate uridylyltransferase, EC 2.7.7.23
   UTP + N-Acetyl-D-glucosamine1-phosphate <=> PPi + UDP-N-acetylglucosamine  (cytosol)
   Genes: NODE_9_length_89187_cov_16.602491_23265_24638

6. Phosphoenolpyruvate:UDP-N-acetyl-D-glucosamine 1-carboxyvinyl-transferase, EC 2.5.1.7
   Phosphoenolpyruvate + UDP-N-acetylglucosamine => Phosphate + UDP-N-acetylglucosamine enolpyruvate  (cytosol)
   Genes: NODE_5_length_114693_cov_14.935855_89401_90642

7. UDP-N-acetylmuramate:NADP+ oxidoreductase, EC 1.3.1.98, 1.1.1.158
   H+ + NADH + UDP-N-acetylglucosamine enolpyruvate => NAD + UDP-MurNAc  (cytosol)
   Genes: NODE_9_length_89187_cov_16.602491_8456_9319

8. UDP-N-acetylmuramate:NADP+ oxidoreductase, EC 1.3.1.98, 1.1.1.158
   H+ + NADPH + UDP-N-acetylglucosamine enolpyruvate => NADP + UDP-MurNAc  (cytosol)
   Genes: NODE_9_length_89187_cov_16.602491_8456_9319

Subsystem: peptidoglycan recycling I